One subsystem of mbry_add_from_modelseed_222 (xinlia/BuildGEM), a genome-scale metabolic model of Methylocystis bryophila: 12 reactions.
The model file names no subsystems; reactions are grouped by the subsystem or pathway that their identifiers have in BiGG, VMH, KEGG or MetaCyc, so a group may be only a fragment of its pathway.

- Succinate + ATP + CoA <=> ADP + Phosphate + Succinyl-CoA in the cytosol. Succinate:CoA ligase (ADP-forming) (EC 6.2.1.5), no gene assigned.
- Succinyl-CoA + Dihydrolipoamide <=> CoA + S-Succinyldihydrolipoamide in the cytosol. succinyl-CoA:enzyme N6-(dihydrolipoyl)lysine S-succinyltransferase (EC 2.3.1.61), no gene assigned.
- Isocitrate + NADP <=> NADPH + H+ + Oxalosuccinate in the cytosol. Isocitrate:NADP+ oxidoreductase (decarboxylating) (EC 1.1.1.42), no gene assigned.
- Oxalosuccinate + H+ <=> CO2 + 2-Oxoglutarate in the cytosol. oxalosuccinate carboxy-lyase (2-oxoglutarate-forming) (EC 1.1.1.42, 4.1.1.-), no gene assigned.
- 2-Oxoglutarate + TPP + H+ => 3-Carboxy-1-hydroxypropyl-ThPP + CO2 in the cytosol. 2-Oxoglutarate:Thiamin diphosphate 2-oxidoreductase(decarboxylating (EC 1.2.4.2), no gene assigned.
- Lipoamide + 3-Carboxy-1-hydroxypropyl-ThPP => S-Succinyldihydrolipoamide + TPP in the cytosol. 3-Carboxy-1-hydroxypropyl-ThPP:lipoamde (EC 1.2.4.2), no gene assigned.
- L-Malate <=> Fumarate + H2O in the cytosol. (S)-malate hydro-lyase (fumarate-forming) (EC 4.2.1.2), no gene assigned.
- Q + Succinate <=> QH2 + Fumarate in the cytosol. Succinate:ubiquinone oxidoreductase (EC 1.3.5.1), no gene assigned.
- Isocitrate <=> cis-Aconitate + H2O in the cytosol. isocitrate hydro-lyase (cis-aconitate-forming) (EC 4.2.1.3), no gene assigned.
- Citrate <=> H2O + cis-Aconitate in the cytosol. citrate hydro-lyase (cis-aconitate-forming) (EC 4.2.1.3, 4.2.1.4), no gene assigned.
- CoA + H+ + Citrate <=> H2O + Acetyl-CoA + Oxaloacetate in the cytosol. acetyl-CoA:oxaloacetate C-acetyltransferase (thioester-hydrolysing) (EC 2.3.3.1, 2.3.3.16, 2.3.3.3), no gene assigned.
- NAD + L-Malate <=> NADH + Oxaloacetate + H+ in the cytosol. (S)-malate:NAD+ oxidoreductase (EC 1.1.1.299, 1.1.1.37), no gene assigned.

Subsystem: Citrate cycle (TCA cycle)